# Cardiolipin Biosynthesis CL(22:5(4Z,7Z,10Z,13Z,16Z)/18:0/20:4(5Z,8Z,11Z,14Z)/16:0) (SMP0238998)

Organism: Homo sapiens
Category: Metabolite Pathway / Metabolic

## Summary
Cardiolipin (CL) is an important component of the inner mitochondrial membrane where it constitutes about 20% of the total lipid composition. It is essential for the optimal function of numerous enzymes that are involved in mitochondrial energy metabolism (Wikipedia). Cardiolipin biosynthesis occurs mainly in the mitochondria, but there also exists an alternative synthesis route for CDP-diacylglycerol that takes place in the endoplasmic reticulum. This second route may supplement this pathway. All membrane-localized enzymes are coloured dark green in the image. First, dihydroxyacetone phosphate (or glycerone phosphate) from glycolysis is used by the cytosolic enzyme glycerol-3-phosphate dehydrogenase [NAD(+)] to synthesize sn-glycerol 3-phosphate. Second, the mitochondrial outer membrane enzyme glycerol-3-phosphate acyltransferase esterifies an acyl-group to the sn-1 position of sn-glycerol 3-phosphate to form 1-acyl-sn-glycerol 3-phosphate (lysophosphatidic acid or LPA). Third, the enzyme 1-acyl-sn-glycerol-3-phosphate acyltransferase converts LPA into phosphatidic acid (PA or 1,2-diacyl-sn-glycerol 3-phosphate) by esterifying an acyl-group to the sn-2 position of the glycerol backbone. PA is then transferred to the inner mitochondrial membrane to continue cardiolipin synthesis. Fourth, magnesium-dependent phosphatidate cytidylyltransferase catalyzes the conversion of PA into CDP-diacylglycerol. Fifth, CDP-diacylglycerol--glycerol-3-phosphate 3-phosphatidyltransferase synthesizes phosphatidylglycerophosphate (PGP). Sixth, phosphatidylglycerophosphatase and protein-tyrosine phosphatase dephosphorylates PGP to form phosphatidylglycerol (PG). Last, cardiolipin synthase catalyzes the synthesis of cardiolipin by transferring a phosphatidyl group from a second CDP-diacylglycerol to PG. It requires a divalent metal cation cofactor.

## Reactions among these elements
1. Dihydroxyacetone phosphate + NADH => Glycerol 3-phosphate + NAD; catalysed by Glycerol-3-phosphate dehydrogenase [NAD(+)], cytoplasmic (GPD1)
2. Osbondoyl-CoA + Glycerol 3-phosphate => Coenzyme A + LysoPA(22:5(4Z,7Z,10Z,13Z,16Z)/0:0); catalysed by Glycerol-3-phosphate acyltransferase (GPAM)
3. LysoPA(22:5(4Z,7Z,10Z,13Z,16Z)/0:0) + Stearoyl-CoA => PA(22:5(4Z,7Z,10Z,13Z,16Z)/18:0) + Coenzyme A; catalysed by 1-Acyl-sn-glycerol-3-phosphate acyltransferase epsilon (AGPAT5)
4. Cytidine triphosphate + PA(22:5(4Z,7Z,10Z,13Z,16Z)/18:0) => Pyrophosphate + CDP-DG(22:5(4Z,7Z,10Z,13Z,16Z)/18:0); catalysed by Phosphatidate cytidylyltransferase 2 (CDS2)
5. CDP-DG(22:5(4Z,7Z,10Z,13Z,16Z)/18:0) + Glycerol 3-phosphate => PGP(22:5(4Z,7Z,10Z,13Z,16Z)/18:0) + Cytidine monophosphate; catalysed by CDP-diacylglycerol--glycerol-3-phosphate 3-phosphatidyltransferase, mitochondrial (PGS1)

## Proteins
Glycerol-3-phosphate dehydrogenase [NAD(+)], cytoplasmic (GPD1, P21695); 1-Acyl-sn-glycerol-3-phosphate acyltransferase epsilon (AGPAT5, Q9NUQ2); Phosphatidate cytidylyltransferase 2 (CDS2, O95674); CDP-diacylglycerol--glycerol-3-phosphate 3-phosphatidyltransferase, mitochondrial (PGS1, Q32NB8); Phosphatidylglycerophosphatase and protein-tyrosine phosphatase 1 (PTPMT1, Q8WUK0); Cardiolipin synthase (CRLS1, Q9UJA2); Glycerol-3-phosphate acyltransferase

## Genes in the diagram
GPAM

## Metabolites
CDP-DG(20:4(5Z,8Z,11Z,14Z)/16:0); CDP-DG(22:5(4Z,7Z,10Z,13Z,16Z)/18:0); Coenzyme A; Cytidine monophosphate; Cytidine triphosphate; Dihydroxyacetone phosphate; Glycerol 3-phosphate; Hydrogen Ion; LysoPA(22:5(4Z,7Z,10Z,13Z,16Z)/0:0); NAD; NADH; Osbondoyl-CoA; PA(22:5(4Z,7Z,10Z,13Z,16Z)/18:0); PG(16:0/16:0); PGP(22:5(4Z,7Z,10Z,13Z,16Z)/18:0); Phosphate; Pyrophosphate; Stearoyl-CoA; Water

## References
PMID 16678169, PMID 21173190, PMID 22409430, PMID 16460752, PMID 24549054, PMID 7772607, PMID 14702039, PMID 17974005